AGORA2 Helicobacter pylori Hp P 74: Xenobiotics metabolism
Organism: Helicobacter pylori Hp P 74
18 reactions and 9 genes.
Reactions are grouped by the subsystem they have in other AGORA2 strains.

1. alcophosphamide:NAD+ oxidoreductase
   Aldophosphamide + proton + Nicotinamide adenine dinucleotide - reduced <-> Alcophosphamide + Nicotinamide adenine dinucleotide  (cytoplasm)
   Genes: AYS53_RS03300

2. 2-carboxybenzaldehyde dehydrogenase
   Water + Nicotinamide adenine dinucleotide + o-Formylbenzoic acid <-> 2 proton + Nicotinamide adenine dinucleotide - reduced + Phthalate  (cytoplasm)
   Genes: AYS53_RS01670 or WP_000860876.1

3. cis-3-Chloro-2-propene-1-ol:NAD+ oxidoreductase
   cis-3-Chloro-2-propene-1-ol + Nicotinamide adenine dinucleotide <-> cis-3-Chloroallyl aldehyde + proton + Nicotinamide adenine dinucleotide - reduced  (cytoplasm)
   Genes: AYS53_RS03300

4. 5-deoxy-5-fluorocytidine aminohydrolase
   5-Deoxy-5-fluorocytidine + Water + proton <-> 5-Deoxy-5-fluorouridine + Ammonium  (cytoplasm)
   Genes: AYS53_RS05720

5. formaldehyde:NAD+ oxidoreductase (mycothiol-formylating)
   formaldehyde + Mycothiol + Nicotinamide adenine dinucleotide <-> proton + Nicotinamide adenine dinucleotide - reduced + S-Formylmycothiol  (cytoplasm)
   Genes: AYS53_RS01670 or WP_000860876.1

6. ATP:guanidinoethyyl-methyl-phosphate phosphotransferase
   ATP + Guanidinoethyl methyl phosphate <-> ADP + proton + N-Phosphoguanidinoethyl methyl phosphate  (cytoplasm)
   Genes: AYS53_RS05290

7. Trichloroethanol:NAD+ Oxidoreductase, EC 1.1.1.1
   Chloral Hydrate + proton + Nicotinamide adenine dinucleotide - reduced -> Trichloroethanol + Water + Nicotinamide adenine dinucleotide  (cytoplasm)
   Genes: AYS53_RS03300

8. 4-Hydroxymethylsalicylaldehyde: NAD+ Oxidoreductase
   2-Hydroxy-4-hydroxymethyl-benzaldehyde + Water + Nicotinamide adenine dinucleotide <-> 4-Hydroxymethylsalicylate + 2 proton + Nicotinamide adenine dinucleotide - reduced  (cytoplasm)
   Genes: AYS53_RS01670 or WP_000860876.1

9. 1-Hydroxy-2-naphthaldehyde: NAD+ Oxidoreductase
   1-Hydroxy-2-naphthaldehyde + Water + Nicotinamide adenine dinucleotide <-> 1-Hydroxy-2-naphthoate + 2 proton + Nicotinamide adenine dinucleotide - reduced  (cytoplasm)
   Genes: AYS53_RS01670 or WP_000860876.1

10. 4-hydroxy-5-phenyltetrahydro-1,3-oxazin-2-one:NAD+ oxidoreductase
   4-Hydroxy-5-phenyltetrahydro-1,3-oxazin-2-one + Nicotinamide adenine dinucleotide <-> 5-Phenyl-1,3-oxazinane-2,4-dione + proton + Nicotinamide adenine dinucleotide - reduced  (cytoplasm)
   Genes: AYS53_RS03300

11. ATP:5-methyldeoxycytidine-5-phosphate phosphotransferase
   ATP + Deoxy-5-methylcytidylate <-> 5-Methyldeoxycytidine diphosphate + ADP  (cytoplasm)
   Genes: WP_001148061.1

12. 3-Methylsalicylaldehyde: NAD+ Oxidoreductase
   Water + 2-Hydroxy-3-methylbenzaldehyde + Nicotinamide adenine dinucleotide <-> 3-Methylsalicylate + 2 proton + Nicotinamide adenine dinucleotide - reduced  (cytoplasm)
   Genes: AYS53_RS01670 or WP_000860876.1

13. 1-Naphthaldehyde: NAD+ Oxidoreductase
   1-Naphthaldehyde + Water + Nicotinamide adenine dinucleotide <-> alpha-Naphthoic acid + 2 proton + Nicotinamide adenine dinucleotide - reduced  (cytoplasm)
   Genes: AYS53_RS01670 or WP_000860876.1

14. 2-Naphthaldehyde: NAD+ Oxidoreductase
   2-Naphthaldehyde + Water + Nicotinamide adenine dinucleotide <-> beta-Naphthoic acid + 2 proton + Nicotinamide adenine dinucleotide - reduced  (cytoplasm)
   Genes: WP_000860876.1 or AYS53_RS01670

15. 2-phenyl-1,3-propanediol monocarbamate:NAD+ oxidoreductase
   2-Phenyl-1,3-propanediol monocarbamate + Nicotinamide adenine dinucleotide <-> 3-Carbamoyl-2-phenylpropionaldehyde + proton + Nicotinamide adenine dinucleotide - reduced  (cytoplasm)
   Genes: AYS53_RS03300

16. trans-3-Chloro-2-propene-1-ol:NAD+ oxidoreductase
   Nicotinamide adenine dinucleotide + trans-3-Chloro-2-propene-1-ol <-> proton + Nicotinamide adenine dinucleotide - reduced + trans-3-Chloroallyl aldehyde  (cytoplasm)
   Genes: AYS53_RS03300

17. 6-thioinosine 5-monophosphate:NAD+ oxidoreductase
   6-Thioinosine 5-monophosphate + Water + Nicotinamide adenine dinucleotide <-> 6-Thioxanthine 5-monophosphate + proton + Nicotinamide adenine dinucleotide - reduced  (cytoplasm)
   Genes: WP_001221724.1

18. ATP:viomycin O-phosphotransferase
   ATP + Viomycin <-> ADP + proton + O-Phosphoviomycin  (cytoplasm)
   Genes: AYS53_RS06310 or WP_001279217.1